A KEGG organism pathway
Organism: Perca fluviatilis (European perch) (Eukaryotes > Animals > Fishes > other Teleostei)
Projected from a reference pathway through KEGG orthologs, so not all of it need apply to this organism.
Only part of this genome's gene assignments is listed here. (part 7 of 7)

Further reactions
  N-Trimethyl-2-aminoethylphosphonate <=> CMP-N-trimethyl-2-aminoethylphosphonate. CTP + N-Trimethyl-2-aminoethylphosphonate <=> Diphosphate + CMP-N-trimethyl-2-aminoethylphosphonate (R02590, EC 2.7.7.15). Catalysed by choline-phosphate cytidylyltransferase: 120544344, 120552226, pcyt1aa.
  CMP-N-trimethyl-2-aminoethylphosphonate <=> Diacylglyceryl-N-trimethyl-2-aminoethylphosphonate. CMP-N-trimethyl-2-aminoethylphosphonate + 1,2-Diacyl-sn-glycerol <=> CMP + Diacylglyceryl-N-trimethyl-2-aminoethylphosphonate (R04922, EC 2.7.8.2). Catalysed by choline/ethanolamine phosphotransferase: cept1b.
  beta-D-Fructose 2,6-bisphosphate <=> beta-D-Fructose 6-phosphate. beta-D-Fructose 2,6-bisphosphate + H2O <=> beta-D-Fructose 6-phosphate + Orthophosphate (R02731, EC 3.1.3.46). Catalysed by 6-phosphofructo-2-kinase / fructose-2,6-biphosphatase 3: pfkfb3 (120553786).
  2-Deoxy-D-ribose 5-phosphate <=> Deoxyribose. 2-Deoxy-D-ribose 5-phosphate + ADP <=> Deoxyribose + ATP (R02750, EC 2.7.1.15). Catalysed by ribokinase: rbks.
  P1,P4-Bis(5'-xanthosyl) tetraphosphate <=> XTP. P1,P4-Bis(5'-xanthosyl) tetraphosphate + H2O <=> XTP + Xanthosine 5'-phosphate (R02805, EC 3.6.1.17). Catalysed by bis(5'-nucleosidyl)-tetraphosphatase: nudt2.
  5-Hydroxyindoleacetaldehyde <=> Serotonin. Serotonin + H2O + Oxygen <=> 5-Hydroxyindoleacetaldehyde + Ammonia + Hydrogen peroxide (R02908, EC 1.4.3.4). Catalysed by monoamine oxidase: maoa.
  Pantetheine <=> Pantetheine 4'-phosphate. ATP + Pantetheine <=> ADP + Pantetheine 4'-phosphate (R02971, EC 2.7.1.33). Catalysed by type II pantothenate kinase: pank1a, pank2.
  Leukotriene B4 <=> Leukotriene A4. Leukotriene A4 + H2O <=> Leukotriene B4 (R03057, EC 3.3.2.6). Catalysed by leukotriene-A4 hydrolase: lta4h (120553616).
  Leukotriene A4 <=> 5(S)-HPETE. 5(S)-HPETE <=> Leukotriene A4 + H2O (R03058, EC 1.13.11.34). Catalysed by arachidonate 5-lipoxygenase: alox5a (120548044).
  5(S)-HPETE <=> Arachidonate. Arachidonate + Oxygen <=> 5(S)-HPETE (R01595, EC 1.13.11.34). Catalysed by arachidonate 5-lipoxygenase: alox5a.
  3-Mercaptolactate <=> Mercaptopyruvate. 3-Mercaptolactate + NAD+ <=> Mercaptopyruvate + NADH + H+ (R03104, EC 1.1.1.27). Catalysed by L-lactate dehydrogenase: ldhba, ldha, 120564647.
  4-Trimethylammoniobutanal <=> 4-Trimethylammoniobutanoate. 4-Trimethylammoniobutanal + NAD+ + H2O <=> 4-Trimethylammoniobutanoate + NADH + H+ (R03283, EC 1.2.1.3, 1.2.1.47). Catalysed by aldehyde dehydrogenase family 9 member A1: 120563116, aldh9a1b; aldehyde dehydrogenase family 7 member A1: aldh7a1.
  Pseudouridine <=> Pseudouridine 5'-phosphate. ATP + Pseudouridine <=> ADP + Pseudouridine 5'-phosphate (R03315, EC 2.7.1.83). Catalysed by pseudouridylate synthase / pseudouridine kinase: zgc:136858.
  D-myo-Inositol 1,3-bisphosphate <=> Inositol 1-phosphate. D-myo-Inositol 1,3-bisphosphate + H2O <=> Inositol 1-phosphate + Orthophosphate (R03330, EC 3.1.3.64). Catalysed by myotubularin: mtm1.
  Protein lysine <=> Procollagen 5-hydroxy-L-lysine. Protein lysine + 2-Oxoglutarate + Oxygen <=> Procollagen 5-hydroxy-L-lysine + Succinate + CO2 (R03376, EC 1.14.11.4). Catalysed by procollagen-lysine,2-oxoglutarate 5-dioxygenase 2: plod2 (120551960); lysyl hydroxylase/galactosyltransferase/glucosyltransferase: plod3 (120572625).
  Procollagen 5-hydroxy-L-lysine <=> 5-(D-Galactosyloxy)-L-lysine-procollagen. UDP-alpha-D-galactose + Procollagen 5-hydroxy-L-lysine <=> UDP + 5-(D-Galactosyloxy)-L-lysine-procollagen (R03380, EC 2.4.1.50). Catalysed by collagen beta-1,O-galactosyltransferase: cercam (120546020), 120563085, colgalt2 (120565051), colgalt1a (120574513); lysyl hydroxylase/galactosyltransferase/glucosyltransferase: plod3.
  1-(1-Alkenyl)-sn-glycero-3-phosphoethanolamine <=> sn-Glycero-3-phosphoethanolamine. 1-(1-Alkenyl)-sn-glycero-3-phosphoethanolamine + H2O <=> Aldehyde + sn-Glycero-3-phosphoethanolamine (R03415, EC 3.3.2.2). Catalysed by alkenylglycerophosphocholine hydrolase: tmem86a (120563477), tmem86b (120574733).
  N6,N6,N6-Trimethyl-L-lysine <=> (3S)-3-Hydroxy-N6,N6,N6-trimethyl-L-lysine. N6,N6,N6-Trimethyl-L-lysine + 2-Oxoglutarate + Oxygen <=> (3S)-3-Hydroxy-N6,N6,N6-trimethyl-L-lysine + Succinate + CO2 (R03451, EC 1.14.11.8). Catalysed by trimethyllysine dioxygenase: tmlhe (120544060).
  1D-myo-Inositol 3,4,5,6-tetrakisphosphate <=> 1D-myo-Inositol 1,3,4,5,6-pentakisphosphate. ATP + 1D-myo-Inositol 3,4,5,6-tetrakisphosphate <=> ADP + 1D-myo-Inositol 1,3,4,5,6-pentakisphosphate (R03479, EC 2.7.1.134). Catalysed by inositol-1,3,4-trisphosphate 5/6-kinase / inositol-tetrakisphosphate 1-kinase: 120545128, itpk1b.
  Phylloquinone <=> Vitamin K1 epoxide. Phylloquinone + Oxidized dithiothreitol + H2O <=> Vitamin K1 epoxide + Dithiothreitol (R03511, EC 1.17.4.4). Catalysed by vitamin-K-epoxide reductase (warfarin-sensitive): vkorc1l1 (120543632), vkorc1 (120551015).
  Vitamin K1 epoxide <=> Phylloquinol. Gla protein + Vitamin K1 epoxide + H2O <=> Gla protein precursor + Phylloquinol + CO2 + Oxygen (R05144, EC 4.1.1.90). Catalysed by vitamin K-dependent gamma-carboxylase: ggcx (120545554).
  2-Hydroxyglutarate <=> 2-Oxoglutarate. 2-Hydroxyglutarate + FAD <=> 2-Oxoglutarate + FADH2 (R03534, EC 1.1.99.2). Catalysed by 2-hydroxyglutarate dehydrogenase: l2hgdh (120548750).
  Carbamate <=> Carbamoyl phosphate. ATP + Carbamate <=> ADP + Carbamoyl phosphate (R01395, EC 6.3.5.5). Catalysed by carbamoyl-phosphate synthase / aspartate carbamoyltransferase / dihydroorotase: cad.
  L-Selenocysteine <=> L-Alanine + Hydrogen selenide. L-Selenocysteine + Reduced acceptor <=> Hydrogen selenide + L-Alanine + Acceptor (R03599, EC 4.4.1.16). Catalysed by selenocysteine lyase: scly (120565872).
  Hydrogen selenide <=> Selenophosphoric acid. ATP + Hydrogen selenide + H2O <=> AMP + Selenophosphoric acid + Orthophosphate (R03595, EC 2.7.9.3). Catalysed by selenide, water dikinase: 120559152, sephs1 (120563648).
  Selenophosphoric acid <=> L-Selenocysteinyl-tRNA(Sec). O-Phosphoseryl-tRNA(Sec) + Selenophosphoric acid + H2O <=> L-Selenocysteinyl-tRNA(Sec) + 2 Orthophosphate (R08224, EC 2.9.1.2). Catalysed by O-phospho-L-seryl-tRNASec:L-selenocysteinyl-tRNA synthase: sepsecs (120572469).
  Linoleate <=> Phosphatidylcholine. Phosphatidylcholine + H2O <=> 1-Acyl-sn-glycero-3-phosphocholine + Linoleate (R07064, EC 3.1.1.4). Catalysed by secretory phospholipase A2: pla2g12a; phospholipase B1, membrane-associated: si:dkey-177p2.18; cytosolic phospholipase A2: pla2g4ab; calcium-independent phospholipase A2: pla2g6.
  Glutaminyl-tRNA <=> L-Glutamine. ATP + L-Glutamine + tRNA(Gln) <=> AMP + Diphosphate + Glutaminyl-tRNA (R03652, EC 6.1.1.18). Catalysed by glutaminyl-tRNA synthetase: qars1 (120559507).
  L-Dopachrome <=> 5,6-Dihydroxyindole-2-carboxylate (R03673, EC 5.3.3.12). Catalysed by dopachrome tautomerase: dct (120570532).
  5,6-Dihydroxyindole-2-carboxylate <=> 5,6-Indolequinone-2-carboxylic acid. 2 5,6-Dihydroxyindole-2-carboxylate + Oxygen <=> 2 5,6-Indolequinone-2-carboxylic acid + 2 H2O (R08965, EC 1.14.18.-). Catalysed by tyrosinase-related protein 1: tyrp1b (120555586), 120573263.
  Aminoacetone <=> Methylglyoxal. Aminoacetone + H2O + Oxygen <=> Methylglyoxal + Ammonia + Hydrogen peroxide (R02529, EC 1.4.3.21, 1.4.3.4). Catalysed by monoamine oxidase: maoa; primary-amine oxidase: aoc2.
  Protein lysine <=> Protein N6-methyl-L-lysine. Protein lysine + S-Adenosyl-L-methionine <=> Protein N6-methyl-L-lysine + S-Adenosyl-L-homocysteine (R03875, EC 2.1.1.354, 2.1.1.356, 2.1.1.360, 2.1.1.361, 2.1.1.364, 2.1.1.367). Catalysed by [histone H3]-lysine9 N-methyltransferase (ecotropic virus integration site 1 protein): mecom (120550742); [histone H3]-lysine4 N-trimethyltransferase MLL1: kmt2a (120573984); [histone H3]-lysine4 N-trimethyltransferase MLL5: kmt2e (120553604); [histone H3]-lysine4 N-trimethyltransferase SETD1: setd1a (120574195); [histone H3]-lysine79 N-trimethyltransferase: dot1l (120565193); [histone H3]-lysine27 N-trimethyltransferase EZH2: ezh2 (120552574); [histone H3]-lysine4 N-methyltransferase: setd7 (120567188); [histone H3]-lysine27 N-trimethyltransferase EZH1: ezh1 (120574227); [histone H4]-lysine20 N-methyltransferase PRDM6: prdm6 (120561087); [histone H3]-lysine9 N-methyltransferase: prdm16 (120558820).
  Protein N6-methyl-L-lysine <=> Protein N6,N6-dimethyl-L-lysine. S-Adenosyl-L-methionine + Protein N6-methyl-L-lysine <=> S-Adenosyl-L-homocysteine + Protein N6,N6-dimethyl-L-lysine (R04866, EC 2.1.1.354, 2.1.1.356, 2.1.1.360). Catalysed by [histone H3]-lysine4 N-trimethyltransferase MLL1: kmt2a; [histone H3]-lysine4 N-trimethyltransferase MLL5: kmt2e; [histone H3]-lysine4 N-trimethyltransferase SETD1: setd1a; [histone H3]-lysine79 N-trimethyltransferase: dot1l; [histone H3]-lysine27 N-trimethyltransferase EZH2: ezh2; [histone H3]-lysine27 N-trimethyltransferase EZH1: ezh1.
  Protein N6,N6-dimethyl-L-lysine <=> Protein N6,N6,N6-trimethyl-L-lysine. S-Adenosyl-L-methionine + Protein N6,N6-dimethyl-L-lysine <=> S-Adenosyl-L-homocysteine + Protein N6,N6,N6-trimethyl-L-lysine (R04867, EC 2.1.1.354, 2.1.1.356, 2.1.1.360). Catalysed by [histone H3]-lysine4 N-trimethyltransferase MLL1: kmt2a; [histone H3]-lysine4 N-trimethyltransferase MLL5: kmt2e; [histone H3]-lysine4 N-trimethyltransferase SETD1: setd1a; [histone H3]-lysine79 N-trimethyltransferase: dot1l; [histone H3]-lysine27 N-trimethyltransferase EZH2: ezh2; [histone H3]-lysine27 N-trimethyltransferase EZH1: ezh1.
  Glutaminyl-tRNA <=> L-Glutamyl-tRNA(Gln). Glutaminyl-tRNA + L-Glutamate + Orthophosphate + ADP <=> L-Glutamyl-tRNA(Gln) + L-Glutamine + ATP + H2O (R03905, EC 6.3.5.7). Catalysed by aspartyl-tRNA(Asn)/glutamyl-tRNA(Gln) amidotransferase subunit B: gatb (120567836).
  Chondroitin <=> Dermatan (R04104, EC 5.1.3.19). Catalysed by chondroitin-glucuronate 5-epimerase: dse (120547072), 120552339.
  3-Hydroxyisovaleryl-CoA <=> 3-Methylcrotonyl-CoA. 3-Hydroxyisovaleryl-CoA <=> 3-Methylcrotonyl-CoA + H2O (R04137, EC 4.2.1.17). Catalysed by enoyl-CoA hydratase: echs1; enoyl-CoA hydratase / 3-hydroxyacyl-CoA dehydrogenase / 3,2-trans-enoyl-CoA isomerase: ehhadh; enoyl-CoA hydratase / long-chain 3-hydroxyacyl-CoA dehydrogenase: hadhab.
  2-Acyl-1-alkyl-sn-glycero-3-phosphate <=> 1-Alkyl-2-acylglycerol. 2-Acyl-1-alkyl-sn-glycero-3-phosphate + H2O <=> 1-Alkyl-2-acylglycerol + Orthophosphate (R04162, EC 3.1.3.4). Catalysed by phospholipid phosphatase: plpp1a, plpp2a, 120561162, plpp2b, plpp3, 120568033, ppap2d.
  alpha-D-Galactosyl-(1->4)-beta-D-galactosyl-(1->4)-beta-D-glucosyl-(1<->1)-ceramide <=> Lactosylceramide. alpha-D-Galactosyl-(1->4)-beta-D-galactosyl-(1->4)-beta-D-glucosyl-(1<->1)-ceramide + H2O <=> D-Galactose + Lactosylceramide (R03618, EC 3.2.1.22). Catalysed by alpha-galactosidase: gla.
  (2S,3S)-3-Hydroxy-2-methylbutanoyl-CoA <=> 2-Methylacetoacetyl-CoA. (2S,3S)-3-Hydroxy-2-methylbutanoyl-CoA + NAD+ <=> 2-Methylacetoacetyl-CoA + NADH + H+ (R04203, EC 1.1.1.178, 1.1.1.35). Catalysed by 3-hydroxyacyl-CoA dehydrogenase: hadh; enoyl-CoA hydratase / 3-hydroxyacyl-CoA dehydrogenase / 3,2-trans-enoyl-CoA isomerase: ehhadh; 3-hydroxyacyl-CoA dehydrogenase / 3-hydroxy-2-methylbutyryl-CoA dehydrogenase: hsd17b10 (120558664).
  (2S,3S)-3-Hydroxy-2-methylbutanoyl-CoA <=> 2-Methylbut-2-enoyl-CoA. (2S,3S)-3-Hydroxy-2-methylbutanoyl-CoA <=> 2-Methylbut-2-enoyl-CoA + H2O (R04204, EC 4.2.1.17). Catalysed by enoyl-CoA hydratase: echs1; enoyl-CoA hydratase / 3-hydroxyacyl-CoA dehydrogenase / 3,2-trans-enoyl-CoA isomerase: ehhadh; enoyl-CoA hydratase / long-chain 3-hydroxyacyl-CoA dehydrogenase: hadhab.
  2-Methylbut-2-enoyl-CoA <=> (S)-2-Methylbutanoyl-CoA. (S)-2-Methylbutanoyl-CoA + Acceptor <=> 2-Methylbut-2-enoyl-CoA + Reduced acceptor (R03172, EC 1.3.8.1, 1.3.8.5, 1.3.8.7). Catalysed by butyryl-CoA dehydrogenase: acads; acyl-CoA dehydrogenase: acadm; short-chain 2-methylacyl-CoA dehydrogenase: acadsb.
  2-Aminoethylphosphonate <=> CMP-2-aminoethylphosphonate. CTP + 2-Aminoethylphosphonate <=> Diphosphate + CMP-2-aminoethylphosphonate (R04247, EC 2.7.7.14). Catalysed by ethanolamine-phosphate cytidylyltransferase: pcyt2, 120575491.
  CMP-2-aminoethylphosphonate <=> Diacylglyceryl-2-aminoethylphosphonate. CMP-2-aminoethylphosphonate + 1,2-Diacyl-sn-glycerol <=> CMP + Diacylglyceryl-2-aminoethylphosphonate (R04920, EC 2.7.8.1). Catalysed by choline/ethanolamine phosphotransferase: cept1b.
  1-(1-Alkenyl)-sn-glycero-3-phosphoethanolamine <=> O-1-Alk-1-enyl-2-acyl-sn-glycero-3-phosphoethanolamine. Acyl-CoA + 1-(1-Alkenyl)-sn-glycero-3-phosphoethanolamine <=> CoA + O-1-Alk-1-enyl-2-acyl-sn-glycero-3-phosphoethanolamine (R04413, EC 2.3.1.121). Catalysed by lysophospholipid acyltransferase: lpcat4.
  O-1-Alk-1-enyl-2-acyl-sn-glycero-3-phosphoethanolamine <=> 1-Alkyl-2-acylglycerophosphoethanolamine. 1-Alkyl-2-acylglycerophosphoethanolamine + 2 Ferrocytochrome b5 + Oxygen + 2 H+ <=> O-1-Alk-1-enyl-2-acyl-sn-glycero-3-phosphoethanolamine + 2 Ferricytochrome b5 + 2 H2O (R04571, EC 1.14.19.77). Catalysed by plasmanylethanolamine desaturase: peds1b (120559252), peds1a (120564542).
  O-1-Alk-1-enyl-2-acyl-sn-glycero-3-phosphoethanolamine <=> 1-Alkenyl-2-acylglycerol. O-1-Alk-1-enyl-2-acyl-sn-glycero-3-phosphoethanolamine + CMP <=> 1-Alkenyl-2-acylglycerol + CDP-ethanolamine (R07384, EC 2.7.8.1). Catalysed by choline/ethanolamine phosphotransferase: cept1b.
  O-1-Alk-1-enyl-2-acyl-sn-glycero-3-phosphoethanolamine <=> 2-Acyl-1-(1-alkenyl)-sn-glycero-3-phosphate. O-1-Alk-1-enyl-2-acyl-sn-glycero-3-phosphoethanolamine + H2O <=> 2-Acyl-1-(1-alkenyl)-sn-glycero-3-phosphate + Ethanolamine (R07385, EC 3.1.4.4). Catalysed by phospholipase D1/2: pld2, pld1a, pld1b; phospholipase D3/4: pld3.
  Phosphatidylinositol-3,4,5-trisphosphate <=> 1-Phosphatidyl-D-myo-inositol 4,5-bisphosphate. Phosphatidylinositol-3,4,5-trisphosphate + H2O <=> 1-Phosphatidyl-D-myo-inositol 4,5-bisphosphate + Orthophosphate (R04513, EC 3.1.3.67). Catalysed by phosphatidylinositol-3,4,5-trisphosphate 3-phosphatase and dual-specificity protein phosphatase PTEN: ptena, ptenb.
  Phosphatidylinositol-3,4,5-trisphosphate <=> 1-Phosphatidyl-D-myo-inositol 4,5-bisphosphate. ATP + 1-Phosphatidyl-D-myo-inositol 4,5-bisphosphate <=> ADP + Phosphatidylinositol-3,4,5-trisphosphate (R04545, EC 2.7.1.153). Catalysed by phosphatidylinositol-4,5-bisphosphate 3-kinase catalytic subunit gamma: pik3cg (120553562).
  D-Galactosyl-N-acetyl-D-galactosaminyl-(N-acetylneuraminyl)-D-galactosyl-D-glucosylceramide <=> N-Acetyl-D-galactosaminyl-(N-acetylneuraminyl)-D-galactosyl-D-glucosylceramide. D-Galactosyl-N-acetyl-D-galactosaminyl-(N-acetylneuraminyl)-D-galactosyl-D-glucosylceramide + H2O <=> N-Acetyl-D-galactosaminyl-(N-acetylneuraminyl)-D-galactosyl-D-glucosylceramide + D-Galactose (R04633, EC 3.2.1.23). Catalysed by beta-galactosidase: glb1.
  GM3 <=> Lactosylceramide. Lactosylceramide + N-Acetylneuraminate <=> GM3 + H2O (R03491, EC 3.2.1.18). Catalysed by sialidase-2/3/4: neu3.1.
  5-Hydroxyindoleacetaldehyde <=> 5-Hydroxyindoleacetate. 5-Hydroxyindoleacetaldehyde + NAD+ + H2O <=> 5-Hydroxyindoleacetate + H+ + NADH (R04903, EC 1.2.1.3). Catalysed by aldehyde dehydrogenase family 9 member A1: 120563116, aldh9a1b; aldehyde dehydrogenase family 7 member A1: aldh7a1.
  5-Hydroxykynurenamine <=> 4,6-Dihydroxyquinoline. 5-Hydroxykynurenamine + H2O + Oxygen <=> 4,6-Dihydroxyquinoline + Ammonia + Hydrogen peroxide + H2O (R04908, EC 1.4.3.4). Catalysed by monoamine oxidase: maoa.
  5-Hydroxykynurenamine <=> 5-Hydroxykynurenine. 5-Hydroxykynurenamine + CO2 <=> 5-Hydroxykynurenine (R04909, EC 4.1.1.28). Catalysed by aromatic-L-amino-acid/L-tryptophan decarboxylase: ddc, 120575570.
  Se-Methyl-L-selenocysteine <=> Methaneselenol. Se-Methyl-L-selenocysteine + H2O <=> Pyruvate + Ammonia + Methaneselenol (R09366, EC 4.4.1.13). Catalysed by kynurenine---oxoglutarate transaminase / cysteine-S-conjugate beta-lyase / glutamine---phenylpyruvate transaminase: kyat1, 120565715.
  L-Selenocystathionine <=> Selenohomocysteine. L-Selenocystathionine + H2O <=> Selenohomocysteine + Ammonia + Pyruvate (R04941, EC 4.4.1.13). Catalysed by kynurenine---oxoglutarate transaminase / cysteine-S-conjugate beta-lyase / glutamine---phenylpyruvate transaminase: kyat1, 120565715.
  GA1 <=> GA2. GA1 + H2O <=> GA2 + D-Galactose (R05112, EC 3.2.1.23). Catalysed by beta-galactosidase: glb1.
  1-Phosphatidyl-1D-myo-inositol 3,5-bisphosphate <=> 1-Phosphatidyl-1D-myo-inositol 3-phosphate. ATP + 1-Phosphatidyl-1D-myo-inositol 3-phosphate <=> ADP + 1-Phosphatidyl-1D-myo-inositol 3,5-bisphosphate (R05802, EC 2.7.1.150). Catalysed by 1-phosphatidylinositol-3-phosphate 5-kinase: pikfyve (120569919).
  GD1a <=> GM1b. CMP-N-acetylneuraminate + GM1b <=> CMP + GD1a (R05959, EC 2.4.3.7). Catalysed by N-acetylgalactosaminide alpha-2,6-sialyltransferase (sialyltransferase 7E): st6galnac5a (120567927).
  9(10)-EpOME <=> Linoleate. Linoleate + Oxygen + NADPH + H+ <=> 9(10)-EpOME + NADP+ + H2O (R07055, EC 1.14.14.1). Catalysed by cytochrome P450 family 3 subfamily A: 120564677.
  12(13)-EpOME <=> Linoleate. Linoleate + Oxygen + NADPH + H+ <=> 12(13)-EpOME + NADP+ + H2O (R07056, EC 1.14.14.1). Catalysed by cytochrome P450 family 3 subfamily A: 120564677.
  1-(1-Alkenyl)-sn-glycero-3-phosphoethanolamine <=> O-1-Alk-1-enyl-2-acyl-sn-glycero-3-phosphoethanolamine. O-1-Alk-1-enyl-2-acyl-sn-glycero-3-phosphoethanolamine + H2O <=> 1-(1-Alkenyl)-sn-glycero-3-phosphoethanolamine + Carboxylate (R07379, EC 3.1.1.4). Catalysed by secretory phospholipase A2: pla2g12a; phospholipase B1, membrane-associated: si:dkey-177p2.18; cytosolic phospholipase A2: pla2g4ab; calcium-independent phospholipase A2: pla2g6.
  1-(1-Alkenyl)-sn-glycero-3-phosphoethanolamine <=> 1-(1-Alkenyl)-sn-glycerol. 1-(1-Alkenyl)-sn-glycero-3-phosphoethanolamine + H2O <=> 1-(1-Alkenyl)-sn-glycerol + Ethanolamine phosphate (R07380, EC 3.1.4.-). Catalysed by ectonucleotide pyrophosphatase/phosphodiesterase family member 6: enpp6 (120567323).
  1-(1-Alkenyl)-sn-glycero-3-phosphoethanolamine <=> 1-(1-Alkenyl)-sn-glycero-3-phosphate. 1-(1-Alkenyl)-sn-glycero-3-phosphoethanolamine + H2O <=> 1-(1-Alkenyl)-sn-glycero-3-phosphate + Ethanolamine (R07388, EC 3.1.4.39). Catalysed by ectonucleotide pyrophosphatase/phosphodiesterase family member 2: enpp2 (120563149), 120571546; lysophospholipase D: gdpd1 (120548924), gdpd3a (120574771).
  9-cis-Retinal <=> 9-cis-Retinoic acid. 9-cis-Retinal + NAD+ + H2O <=> 9-cis-Retinoic acid + NADH + H+ (R08385, EC 1.2.1.36). Catalysed by retinal dehydrogenase: aldh1a2, aldh1a3.
  9-cis-Retinol <=> 9-cis-Retinal. 9-cis-Retinol + NADP+ <=> 9-cis-Retinal + NADPH + H+ (R08383, EC 1.1.1.-). Catalysed by dehydrogenase/reductase SDR family member 4: dhrs4.
  N-Acetyl-D-galactosamine <=> N-Acetyl-alpha-D-galactosamine 1-phosphate. N-Acetyl-D-galactosamine + ATP <=> N-Acetyl-alpha-D-galactosamine 1-phosphate + ADP (R08967, EC 2.7.1.157). Catalysed by N-acetylgalactosamine kinase: galk2 (120564201).
  Links Long-chain acyl-CoA and CoA. Long-chain acyl-CoA + H2O <=> Long-chain fatty acid + CoA (R09450, EC 3.1.2.2). Catalysed by acyl-coenzyme A thioesterase 7: acot7; acyl-coenzyme A thioesterase MBLAC2: mblac2 (120560591).
  Phosphatidylinositol-3,4,5-trisphosphate <=> 1-Phosphatidyl-1D-myo-inositol 3,4-bisphosphate. Phosphatidylinositol-3,4,5-trisphosphate + H2O <=> 1-Phosphatidyl-1D-myo-inositol 3,4-bisphosphate + Orthophosphate (R09827, EC 3.1.3.36, 3.1.3.86). Catalysed by inositol polyphosphate 5-phosphatase INPP5B/F: inpp5b, ocrl; phosphatidylinositol-3,4,5-trisphosphate 5-phosphatase 2: inppl1a (120550837), inppl1b (120566645); inositol polyphosphate 5-phosphatase INPP5E: inpp5e; synaptojanin: synj1.
  Leukotriene C4 <=> Leukotriene D4. Leukotriene C4 + H2O <=> Leukotriene D4 + L-Glutamate (R09875, EC 3.4.19.14). Catalysed by gamma-glutamyltranspeptidase / glutathione hydrolase / leukotriene-C4 hydrolase: ggt1a.
  2,3-Epoxymenaquinone <=> Menaquinol. 2,3-Epoxymenaquinone + Gla protein + H2O <=> Menaquinol + Gla protein precursor + CO2 + Oxygen (R09991, EC 4.1.1.90). Catalysed by vitamin K-dependent gamma-carboxylase: ggcx.
  2,3-Epoxymenaquinone <=> Menaquinone. 2,3-Epoxymenaquinone + Dithiothreitol <=> Menaquinone + Oxidized dithiothreitol + H2O (R09992, EC 1.17.4.4). Catalysed by vitamin-K-epoxide reductase (warfarin-sensitive): vkorc1l1, vkorc1.
  Very-long-chain (3R)-3-hydroxyacyl-CoA <=> Very-long-chain 3-oxoacyl-CoA. Very-long-chain (3R)-3-hydroxyacyl-CoA + NADP+ <=> Very-long-chain 3-oxoacyl-CoA + NADPH + H+ (R10826, EC 1.1.1.330). Catalysed by 17beta-estradiol 17-dehydrogenase / very-long-chain 3-oxoacyl-CoA reductase: hsd17b12b, hsd17b12a.
  Very-long-chain (3R)-3-hydroxyacyl-CoA <=> Very-long-chain trans-2,3-dehydroacyl-CoA. Very-long-chain (3R)-3-hydroxyacyl-CoA <=> Very-long-chain trans-2,3-dehydroacyl-CoA + H2O (R10827, EC 4.2.1.134). Catalysed by very-long-chain (3R)-3-hydroxyacyl-CoA dehydratase: hacd1 (120552353), 120556036, hacd3 (120564701), hacd2 (120569342).
  1-Phosphatidyl-1D-myo-inositol 3,5-bisphosphate <=> 1-Phosphatidyl-1D-myo-inositol 5-phosphate. 1-Phosphatidyl-1D-myo-inositol 3,5-bisphosphate + H2O <=> 1-Phosphatidyl-1D-myo-inositol 5-phosphate + Orthophosphate (R10928, EC 3.1.3.95). Catalysed by myotubularin: mtm1; myotubularin-related protein 1/2: mtmr2 (120544030), mtmr1a (120573570); myotubularin-related protein 14: mtmr14 (120557816).
  1-Phosphatidyl-1D-myo-inositol 5-phosphate <=> 1-Phosphatidyl-D-myo-inositol 4,5-bisphosphate. ATP + 1-Phosphatidyl-1D-myo-inositol 5-phosphate <=> ADP + 1-Phosphatidyl-D-myo-inositol 4,5-bisphosphate (R05803, EC 2.7.1.149). Catalysed by 1-phosphatidylinositol-5-phosphate 4-kinase: pip4k2aa (120552192), 120557244, pip4k2ca (120558971), 120569375.
  (S)-2-Aminobutanoate <=> 2-Oxobutanoate. L-Alanine + 2-Oxobutanoate <=> Pyruvate + (S)-2-Aminobutanoate (R10992, EC 2.6.1.44). Catalysed by alanine-glyoxylate transaminase / (R)-3-amino-2-methylpropionate-pyruvate transaminase: agxt2.
  (S)-2-Aminobutanoate <=> gamma-L-Glutamyl-L-2-aminobutyrate. ATP + L-Glutamate + (S)-2-Aminobutanoate <=> ADP + Orthophosphate + gamma-L-Glutamyl-L-2-aminobutyrate (R10993, EC 6.3.2.2). Catalysed by glutamate---cysteine ligase catalytic subunit: gclc; glutamate---cysteine ligase regulatory subunit: gclm.
  gamma-L-Glutamyl-L-2-aminobutyrate <=> Ophthalmate. ATP + gamma-L-Glutamyl-L-2-aminobutyrate + Glycine <=> ADP + Orthophosphate + Ophthalmate (R10994, EC 6.3.2.3). Catalysed by glutathione synthase: gss.
  1-Phosphatidyl-1D-myo-inositol 3,5-bisphosphate <=> 1-Phosphatidyl-1D-myo-inositol 3-phosphate. 1-Phosphatidyl-1D-myo-inositol 3,5-bisphosphate + H2O <=> 1-Phosphatidyl-1D-myo-inositol 3-phosphate + Orthophosphate (R12124, EC 3.1.3.-). Catalysed by phosphatidylinositol 3,5-bisphosphate 5-phosphatase: fig4a (120546335).
  Dolichol <=> Dolichyl phosphate. CTP + Dolichol <=> CDP + Dolichyl phosphate (R01018, EC 2.7.1.108). Catalysed by dolichol kinase: dolk (120545895).
  C22966 <=> C22967. C22966 + H2O <=> C22967 + Unsaturated fatty acid (R13395, EC 3.1.1.-). Catalysed by post-GPI attachment to proteins factor 3: pgap3.
  (GalNAc)1 (GlcN)1 (Man)3 (EtN)2 (P)2 (protein)1 (Ino-P)1 <=> (Gal)1 (GalNAc)1 (GlcN)1 (Man)3 (EtN)2 (P)2 (protein)1 (Ino-P)1. UDP-D-galactose + G13350 <=> UDP + G13351 (R13391, EC 2.4.1.62). Catalysed by ganglioside galactosyltransferase: b3galt4.
  Acyl-[acyl-carrier protein] + Malonyl-[acyl-carrier protein] <=> 3-Oxoacyl-[acyl-carrier protein] + CO2 + Acyl-carrier protein (R02768, EC 2.3.1.179). Catalysed by 3-oxoacyl-[acyl-carrier-protein] synthase II: oxsm.

Other genes on the map
  cyc1 (120558110): ubiquinol-cytochrome c reductase cytochrome c1 subunit [K00413]
  uqcrq (120566288): ubiquinol-cytochrome c reductase subunit 8 [K00418]
  uqcr10 (120545610): ubiquinol-cytochrome c reductase subunit 9 [K00419]
  scdb (120547696): stearoyl-CoA desaturase (Delta-9 desaturase) [K00507; EC 1.14.19.1]
  scd (120550718): stearoyl-CoA desaturase (Delta-9 desaturase) [K00507; EC 1.14.19.1]
  120569870: beta-galactoside alpha-2,6-sialyltransferase (sialyltransferase 2) [K00779; EC 2.4.3.1]
  120561989: H+/K+-exchanging ATPase subunit alpha [K01542; EC 7.2.2.19]
  glceb (120555954): heparosan-N-sulfate-glucuronate 5-epimerase [K01793; EC 5.1.3.17]
  atp5pb (120559242): F-type H+-transporting ATPase subunit b [K02127]
  atp5mc3a (120570581): F-type H+-transporting ATPase subunit c [K02128]
  atp5mc1 (120575140): F-type H+-transporting ATPase subunit c [K02128]
  120546105: F-type H+-transporting ATPase subunit e [K02129]
  atp5mf (120574556): F-type H+-transporting ATPase subunit f [K02130]
  atp5f1a (120544987): F-type H+-transporting ATPase subunit alpha [K02132]
  120560335: F-type H+-transporting ATPase subunit alpha [K02132]
  atp5f1b (120554480): F-type H+-transporting ATPase subunit beta [K02133; EC 7.1.2.2]
  atp5f1d (120565472): F-type H+-transporting ATPase subunit delta [K02134]
  atp5f1e (120559755): F-type H+-transporting ATPase subunit epsilon [K02135]
  atp5f1c (120553675): F-type H+-transporting ATPase subunit gamma [K02136]
  atp5po (120567418): F-type H+-transporting ATPase subunit O [K02137]
  120568545: F-type H+-transporting ATPase subunit d [K02138]
  atp5pd (120575468): F-type H+-transporting ATPase subunit d [K02138]
  atp5mg (120544721): F-type H+-transporting ATPase subunit g [K02140]
  120568950: F-type H+-transporting ATPase subunit g [K02140]
  atp6v1h (120568760): V-type H+-transporting ATPase subunit H [K02144]
  120556279: V-type H+-transporting ATPase subunit d [K02146]
  120545733: V-type H+-transporting ATPase subunit B [K02147]
  atp6v1b2a (120548022): V-type H+-transporting ATPase subunit B [K02147]
  120561788: V-type H+-transporting ATPase subunit C [K02148]
  atp6v1c1b (120571755): V-type H+-transporting ATPase subunit C [K02148]
  atp6v1d (120546532): V-type H+-transporting ATPase subunit D [K02149]
  atp6v1e1b (120553430): V-type H+-transporting ATPase subunit E [K02150]
  atp6v1e1a (120564137): V-type H+-transporting ATPase subunit E [K02150]
  atp6v1f (120553696): V-type H+-transporting ATPase subunit F [K02151]
  atp6v1g1 (120572939): V-type H+-transporting ATPase subunit G [K02152]
  atp6v0e2 (120559529): V-type H+-transporting ATPase subunit e [K02153]
  atp6v0e1 (120567074): V-type H+-transporting ATPase subunit e [K02153]
  atp6v0a2a (120545563): V-type H+-transporting ATPase subunit a [K02154]
  120551259: V-type H+-transporting ATPase subunit a [K02154]
  atp6v0a2b (120560649): V-type H+-transporting ATPase subunit a [K02154]
  tcirg1b (120566935): V-type H+-transporting ATPase subunit a [K02154]
  atp6v0a1a (120574666): V-type H+-transporting ATPase subunit a [K02154]
  120557806: cytochrome c oxidase subunit 6c [K02268]
  120575583: cytochrome c oxidase subunit 7b [K02271]
  120560425: cytochrome c oxidase subunit 7c [K02272]
  120563436: cytochrome c oxidase subunit 8 [K02273]
  fuom (120547545): L-fucose mutarotase [K02431; EC 5.1.3.29]
  atp6v0b (120568705): V-type H+-transporting ATPase 21kDa proteolipid subunit [K03661]
  ndufs4 (120561465): NADH dehydrogenase (ubiquinone) Fe-S protein 4 [K03937]
  ndufs5 (120570755): NADH dehydrogenase (ubiquinone) Fe-S protein 5 [K03938]
  ndufs6 (120572000): NADH dehydrogenase (ubiquinone) Fe-S protein 6 [K03939]
  ndufa2 (120544360): NADH dehydrogenase (ubiquinone) 1 alpha subcomplex subunit 2 [K03946]
  ndufa3 (120562339): NADH dehydrogenase (ubiquinone) 1 alpha subcomplex subunit 3 [K03947]
  ndufa5 (120553195): NADH dehydrogenase (ubiquinone) 1 alpha subcomplex subunit 5 [K03949]
  ndufa9a (120563872): NADH dehydrogenase (ubiquinone) 1 alpha subcomplex subunit 9 [K03953]
  ndufab1b (120575357): NADH dehydrogenase (ubiquinone) 1 alpha/beta subcomplex 1, acyl-carrier protein [K03955]
  ndufb2 (120553605): NADH dehydrogenase (ubiquinone) 1 beta subcomplex subunit 2 [K03958]
  ndufb3 (120568269): NADH dehydrogenase (ubiquinone) 1 beta subcomplex subunit 3 [K03959]
  ndufb5 (120566176): NADH dehydrogenase (ubiquinone) 1 beta subcomplex subunit 5 [K03961]
  ndufb8 (120550583): NADH dehydrogenase (ubiquinone) 1 beta subcomplex subunit 8 [K03964]
  ndufb10 (120573982): NADH dehydrogenase (ubiquinone) 1 beta subcomplex subunit 10 [K03966]
  gpaa1 (120568848): GPI-anchor transamidase subunit GAA1 [K05289]
  pigk (120567929): GPI-anchor transamidase subunit K [K05290]
  pigs (120543737): GPI-anchor transamidase subunit S [K05291]
  pigt (120559783): GPI-anchor transamidase subunit T [K05292]
  b3gat2 (120548211): galactosylgalactosylxylosylprotein 3-beta-glucuronosyltransferase 2 [K10157; EC 2.4.1.135]
  ndufa12 (120553057): NADH dehydrogenase (ubiquinone) 1 alpha subcomplex subunit 12 [K11352]
  ndufa13 (120568194): NADH dehydrogenase (ubiquinone) 1 alpha subcomplex subunit 13 [K11353]
  pfkfb2b (120557412): 6-phosphofructo-2-kinase / fructose-2,6-biphosphatase 2 [K19029; EC 2.7.1.105, 3.1.3.46]
  120558545: 6-phosphofructo-2-kinase / fructose-2,6-biphosphatase 2 [K19029; EC 2.7.1.105, 3.1.3.46]

This pathway is Metabolic pathways - Perca fluviatilis (European perch).
KEGG pathway pflt01100

Modules complete in this genome
  Adenine ribonucleotide biosynthesis, IMP => ADP,ATP (M00049)
  Inositol phosphate metabolism, PI=> PIP2 => Ins(1,4,5)P3 => Ins(1,3,4,5)P4 (M00130)
  Polyamine biosynthesis, arginine => ornithine => putrescine (M00134)
  beta-Oxidation, acyl-CoA synthesis (M00086)
  Glycosaminoglycan biosynthesis, chondroitin sulfate backbone (M00058)
  Glycosaminoglycan biosynthesis, heparan sulfate backbone (M00059)
  Melatonin biosynthesis, animals, tryptophan => serotonin => melatonin (M00037)
  Catecholamine biosynthesis, tyrosine => dopamine => noradrenaline => adrenaline (M00042)
  Creatine pathway (M00047)
  NADH dehydrogenase (ubiquinone) Fe-S protein/flavoprotein complex, mitochondria (M00143)
  Citrate cycle, first carbon oxidation, oxaloacetate => 2-oxoglutarate (M00010)
  Citrate cycle, second carbon oxidation, 2-oxoglutarate => oxaloacetate (M00011)
  Gluconeogenesis, oxaloacetate => fructose-6P (M00003)
  PRPP biosynthesis, ribose-5P => PRPP (M00005)
  Glutathione biosynthesis, glutamate => glutathione (M00118)
  Fatty acid elongation in endoplasmic reticulum (M00415)
  Pentose phosphate pathway, non-oxidative phase, fructose-6P => ribose-5P (M00007)
  Acylglycerol degradation (M00098)
  Sphingosine biosynthesis (M00099)
  Sphingosine degradation (M00100)
  UDP-Glc biosynthesis, Glc => UDP-Glc (M00549)
  Betaine biosynthesis, choline => betaine (M00555)
  N-glycosylation by oligosaccharyltransferase (M00072)
  V-type ATPase, eukaryotes (M00160)
  Fatty acid biosynthesis, initiation (M00082)
  Fatty acid biosynthesis, elongation (M00083)
  Fatty acid elongation in mitochondria (M00085)
  beta-Oxidation (M00087)
  Triacylglycerol biosynthesis (M00089)
  Phosphatidylcholine (PC) biosynthesis, choline => PC (M00090)
  Phosphatidylethanolamine (PE) biosynthesis, ethanolamine => PE (M00092)
  Ceramide biosynthesis (M00094)
  Heme biosynthesis, animals and fungi, glycine => heme (M00868)
  Arginine biosynthesis, ornithine => arginine (M00844)
  Betaine metabolism, animals, betaine => glycine (M00974)
  NAD biosynthesis, tryptophan => quinolinate => NAD (M00912)
  GPI-anchor remodeling (M00983)
  UDP-GlcNAc biosynthesis, GlcNAc => UDP-GlcNAc (M01003)
  GDP-Man biosynthesis, Man => GDP-Man (M01015)
  GDP-Man biosynthesis, Fru-6P => GDP-Man (M01000)
